One subsystem of AGORA2 Bacteroides caccae ATCC 43185, a genome-scale metabolic model of Bacteroides caccae ATCC 43185, version 2.01: 4 reactions and 3 genes.

reaction | equation | compartment | EC | gene rule | PMID
Glycolaldehyde Dehydrogenase | glycolaldehyde + H2O + NAD+ -> glycolate + 2 H+ + NADH | cytosol | 1.2.1.21 | - | -
Glycolate dehydrogenase (NAD) | glycolate + NAD+ <-> glyoxylate + H+ + NADH | cytosol | 1.1.1.26 | - | -
lacaldehyde reductase (S-propane-1,2-diol forming) | H+ + (S)-lactaldehyde + NADH <-> (S)-propane-1,2-diol + NAD+ | cytosol | 1.1.1.77 | 411901.7.peg.3110 | -
Phosphoglycolate Phosphatase | 2-phosphonatoglycolate(3-) + H2O -> glycolate + phosphate | cytosol | 3.1.3.18 | 411901.7.peg.1666 or 411901.7.peg.1782 | -

Genes: 411901.7.peg.3110, 411901.7.peg.1666, 411901.7.peg.1782

Subsystem: Glyoxylate and dicarboxylate metabolism